One subsystem of Pseudomonas putida KT2440 SEED model (ModelSEED/ProjectNotebooks), a genome-scale metabolic model of Pseudomonas putida KT2440: 8 reactions and 9 genes.

1. GTP 7,8-8,9-dihydrolase (pyrophosphate-forming), EC 3.5.4.25
   3 H2O + GTP => PPi + Formate + H+ + 2,5-Diamino-6-(5'-phosphoribosylamino)-4-pyrimidineone  (cytosol)
   Genes: (peg.3773) or (peg.509) or (peg.515)

2. 2,5-Diamino-6-hydroxy-4-(5-phosphoribosylamino)-pyrimidine, EC 3.5.4.26
   H2O + H+ + 2,5-Diamino-6-(5'-phosphoribosylamino)-4-pyrimidineone => NH3 + 5-Amino-6--5-phosphoribosylaminouracil  (cytosol)
   Genes: peg.507

3. 5-amino-6-(5-phosphoribitylamino)uracil:NADP+ 1'-oxidoreductase, EC 1.1.1.193
   NADP + 5-Amino-6--5-phosphoribitylaminouracil <=> NADPH + H+ + 5-Amino-6--5-phosphoribosylaminouracil  (cytosol)
   Genes: peg.507

4. 3,4-Dihydroxy-2-butanone 4-phosphate synthase, EC 4.1.99.12
   D-Ribulose5-phosphate => Formate + H+ + 3-4-dihydroxy-2-butanone4-phosphate  (cytosol)
   Genes: (peg.3773) or (peg.523)

5. 6,7-Dimethyl-8-(1-D-ribityl)lumazine:6,7-dimethyl-8-(1-D-ribityl), EC 2.5.1.9
   4--1-D-Ribitylamino-5-aminouracil + 3-4-dihydroxy-2-butanone4-phosphate <=> 2 H2O + Phosphate + H+ + 6-7-Dimethyl-8--1-D-ribityllumazine  (cytosol)
   Genes: peg.510

6. 6,7-Dimethyl-8-(1-D-ribityl)lumazine:6,7-dimethyl-8-(1-D-ribityl), EC 2.5.1.9
   2 6-7-Dimethyl-8--1-D-ribityllumazine => Riboflavin + 4--1-D-Ribitylamino-5-aminouracil  (cytosol)
   Genes: (peg.2890) or (peg.508)

7. ATP:riboflavin 5'-phosphotransferase, EC 2.7.1.26
   ATP + Riboflavin <=> ADP + FMN  (cytosol)
   Genes: peg.594

8. ATP:FMN adenylyltransferase, EC 2.7.7.2
   ATP + FMN => PPi + FAD  (cytosol)
   Genes: peg.594

Genes: peg.2890, peg.508, peg.3773, peg.509, peg.515, peg.510, peg.523, peg.507, peg.594

Subsystem: Riboflavin, FMN and FAD metabolism